One subsystem of ECO_iJO1366 (wbryant/incognito), a genome-scale metabolic model of Escherichia coli str. K-12 substr. MG1655: 27 reactions and 34 genes.

1. aconitate isomerase (spontaneous), EC 5.3.3.7
   trans-Aconitate <=> cis-Aconitate  (cytoplasm)
   Genes: none (spontaneous)

2. Trans-aconitate methyltransferase, EC 2.1.1.144
   trans-Aconitate + S-Adenosyl-L-methionine => E-3-carboxy-2-pentenedioate 6-methyl ester + S-Adenosyl-L-homocysteine  (cytoplasm)
   Genes: tam [b1519]

3. apolipoprotein N-acyltransferase (phosphatidylethanolamine, periplasm)
   applipoprotein + phosphatidylethanolamine (dihexadecanoyl, n-C16:0) => 2-Acyl-sn-glycero-3-phosphoethanolamine (n-C16:0) + lipoprotein  (periplasm)
   Genes: lnt [b0657] and lpp [b1677]

4. apolipoprotein N-acyltransferase (phosphatidylglycerol, periplasm)
   applipoprotein + Phosphatidylglycerol (dihexadecanoyl, n-C16:0) => 2-Acyl-sn-glycero-3-phosphoglycerol (n-C16:0) + lipoprotein  (periplasm)
   Genes: lnt [b0657] and lpp [b1677]

5. ATP maintenance requirement, EC 3.6.1.15, 3.6.1.3, 3.6.1.5
   ATP + H2O => ADP + H+ + Phosphate  (cytoplasm)

6. catalase, EC 1.11.1.6
   2 Hydrogen peroxide => 2 H2O + O2  (cytoplasm)
   Genes: katE [b1732] or katG [b3942] Closed in the default model.

7. Carbamate kinase, EC 2.7.2.2
   ATP + CO2 + Ammonium <=> ADP + Carbamoyl phosphate + 2 H+  (cytoplasm)
   Genes: ybcF [b0521] or yahI [b0323] or yqeA [b2874]

8. choline dehydrogenase, EC 1.1.99.1
   Choline + Nicotinamide adenine dinucleotide => Betaine aldehyde + H+ + Nicotinamide adenine dinucleotide - reduced  (cytoplasm)
   Genes: betA [b0311]

9. betaine-aldehyde dehydrogenase, EC 1.2.1.8
   Betaine aldehyde + H2O + Nicotinamide adenine dinucleotide => Glycine betaine + 2 H+ + Nicotinamide adenine dinucleotide - reduced  (cytoplasm)
   Genes: betB [b0312]

10. betaine-aldehyde dehydrogenase, EC 1.2.1.8
   Betaine aldehyde + H2O + Nicotinamide adenine dinucleotide phosphate => Glycine betaine + 2 H+ + Nicotinamide adenine dinucleotide phosphate - reduced  (cytoplasm)
   Genes: betB [b0312]

11. Cyanide sulfurtransferase, EC 2.8.1.1
   Hydrogen cyanide + Thiosulfate => H+ + Sulfite + Thiocyanate  (cytoplasm)
   Genes: glpE [b3425]

12. DsbA protein reoxidation reaction (aerobic)
   Ubiquinone-8 [cytoplasm] + periplasmic protein disulfide isomerase I (reduced) [periplasm] => Ubiquinol-8 [cytoplasm] + periplasmic protein disulfide isomerase I (oxidized) [periplasm]
   Genes: dsbA [b3860] and dsbB [b1185]

13. DsbA protein reoxidation reaction (anaerobic)
   Menaquinone 8 [cytoplasm] + periplasmic protein disulfide isomerase I (reduced) [periplasm] => Menaquinol 8 [cytoplasm] + periplasmic protein disulfide isomerase I (oxidized) [periplasm]
   Genes: dsbA [b3860] and dsbB [b1185]

14. DsbC:glutathione thiotransferase
   protein disulfide isomerase II (oxidized) + 2 Reduced glutathione => protein disulfide isomerase II (reduced) + Oxidized glutathione  (periplasm)
   Genes: dsbC [b2893]

15. DsbD reductase
   fused thiol:disulfide interchange protein (oxidized) + Reduced thioredoxin => fused thiol:disulfide interchange protein (reduced) + Oxidized thioredoxin  (cytoplasm)
   Genes: (dsbD [b4136] and trxC [b2582]) or (dsbD [b4136] and trxA [b3781])

16. DsbG:glutathione thiotransferase
   periplasmic disulfide isomerase/thiol-disulphide oxidase (oxidized) + 2 Reduced glutathione => periplasmic disulfide isomerase/thiol-disulphide oxidase (reduced) + Oxidized glutathione  (periplasm)
   Genes: dsbG [b0604]

17. flavodoxin reductase (NADPH)
   2 flavodoxin semi oxidized + Nicotinamide adenine dinucleotide phosphate - reduced => 2 Flavodoxin reduced + H+ + Nicotinamide adenine dinucleotide phosphate  (cytoplasm)
   Genes: (fldA [b0684] and fpr [b3924]) or (fldB [b2895] and fpr [b3924])

18. glutaredoxin reductase, EC 1.8.4.2
   glutaredoxin (oxidized) + 2 Reduced glutathione => glutaredoxin (reduced) + Oxidized glutathione  (cytoplasm)
   Genes: grxB [b1064] or grxC [b3610] or grxD [b1654] or grxA [b0849]

19. glutathione peridoxase, EC 1.11.1.9
   2 Reduced glutathione + Hydrogen peroxide => Oxidized glutathione + 2 H2O  (cytoplasm)
   Genes: btuE [b1710]

20. HCO3 equilibration reaction, EC 4.2.1.1
   CO2 + H2O <=> H+ + Bicarbonate  (cytoplasm)
   Genes: can [b0126] or cynT [b0339]

21. oxamate transcarbamoylase, EC 2.1.3.5
   Oxalureate + Phosphate => Carbamoyl phosphate + Oxamate  (cytoplasm)

22. Phosphonate hydrogenase (periplasm)
   H2O + Phosphonate => H2 + Phosphate  (periplasm)
   Genes: phoA [b0383]

23. Selenophosphate synthase, EC 2.7.9.3
   ATP + H2O + Selenide => AMP + Phosphate + Selenophosphate  (cytoplasm)
   Genes: selD [b1764]

24. superoxide dismutase, EC 1.15.1.1
   2 H+ + 2 Superoxide anion => Hydrogen peroxide + O2  (cytoplasm)
   Genes: sodA [b3908] or sodB [b1656] Closed in the default model.

25. superoxide dismutase, EC 1.15.1.1
   2 H+ + 2 Superoxide anion => Hydrogen peroxide + O2  (periplasm)
   Genes: sodC [b1646] Closed in the default model.

26. hydrogen peroxide reductase (thioredoxin), EC 1.11.1.15, 1.11.1.16
   Hydrogen peroxide + Reduced thioredoxin => 2 H2O + Oxidized thioredoxin  (cytoplasm)
   Genes: (bcp [b2480] and trxA [b3781]) or (bcp [b2480] and trxC [b2582]) or btuE [b1710]

27. uricase, EC 1.7.3.3
   2 H2O + O2 + Urate => Allantoin + CO2 + Hydrogen peroxide  (cytoplasm)

Genes: tam, lnt, lpp, betB, katE, katG, ybcF, yahI, yqeA, betA, glpE, dsbA, dsbB, dsbC, dsbD, trxC, trxA, dsbG, fldA, fpr, fldB, grxB, grxC, grxD, grxA, btuE, can, cynT, phoA, selD, sodA, sodB, sodC, bcp

Subsystem: Unassigned